A KEGG organism pathway
Organism: Zymomonas mobilis subsp. mobilis ATCC 10988 (Prokaryotes > Bacteria > Alphaproteobacteria > Zymomonas)
The steps and any description are KEGG's general ones. This genome's genes are matched to them by orthology.

Reactions
- UDP-glucose <=> UDP-glucuronate. UDP-glucose + H2O + 2 NAD+ <=> UDP-glucuronate + 2 NADH + 2 H+ (R00286, EC 1.1.1.22). Catalysed by UDPglucose 6-dehydrogenase: Zmob_0475.
- D-Glucose 1-phosphate => UDP-glucose. UTP + D-Glucose 1-phosphate <=> Diphosphate + UDP-glucose (R00289, EC 2.7.7.9). Catalysed by UTP--glucose-1-phosphate uridylyltransferase: Zmob_1379.
- D-Ribulose 5-phosphate <=> D-Xylulose 5-phosphate (R01529, EC 5.1.3.1). Catalysed by ribulose-phosphate 3-epimerase: Zmob_1180.
- D-Ribitol 5-phosphate <=> D-Ribulose 5-phosphate. D-Ribitol 5-phosphate + NADP+ <=> D-Ribulose 5-phosphate + NADPH + H+ (R01525, EC 1.1.1.405). Catalysed by ribitol-5-phosphate 2-dehydrogenase (NADP+) / D-ribitol-5-phosphate cytidylyltransferase: Zmob_0895.
- D-Ribitol 5-phosphate <=> CDP-ribitol. CTP + D-Ribitol 5-phosphate <=> Diphosphate + CDP-ribitol (R02921, EC 2.7.7.40). Catalysed by ribitol-5-phosphate 2-dehydrogenase (NADP+) / D-ribitol-5-phosphate cytidylyltransferase: Zmob_0895.

This pathway is Pentose and glucuronate interconversions - Zymomonas mobilis subsp. mobilis ATCC 10988.
KEGG pathway zmm00040
Class: Metabolism > Carbohydrate metabolism
